AGORA2 Staphylococcus aureus subsp aureus IS 88: Pentose phosphate pathway
Organism: Staphylococcus aureus subsp aureus IS 88
20 reactions and 20 genes.

reaction | equation | compartment | EC | gene rule | PMID
DRBK: Deoxyribokinase | ATP + 2-deoxy-D-ribose -> 2-deoxy-D-ribose 5-phosphate(2-) + ADP + H+ | cytosol | 2.7.1.15 | IS88_RS10430 | -
DRPAr: 2-Deoxy-D-ribose-5-phosphate acetaldehyde-lyase | 2-deoxy-D-ribose 5-phosphate(2-) <-> Acetaldehyde + Glyceraldehyde 3-phosphate | cytosol | 4.1.2.4 | IS88_RS11825 or IS88_RS06610 | -
TALA: Transaldolase | Glyceraldehyde 3-phosphate + Sedoheptulose 7-phosphate <-> D-Erythrose 4-phosphate + D-Fructose 6-phosphate | cytosol | 2.2.1.2 | 904778.3.1681_41.peg | -
FBA3: Sedoheptulose 1,7-bisphosphate D-glyceraldehyde-3-phosphate-lyase | Sedoheptulose 1,7-bisphosphate <-> Dihydroxyacetone phosphate + D-Erythrose 4-phosphate | cytosol | 4.1.2.13 | IS88_RS06280 or IS88_RS07985 | -
TKT2: Transketolase | D-Erythrose 4-phosphate + D-xylulose 5-phosphate(2-) <-> D-Fructose 6-phosphate + Glyceraldehyde 3-phosphate | cytosol | 2.2.1.1 | 904778.3.1976_42.peg | -
TKT1: Transketolase | alpha-D-Ribose 5-phosphate + D-xylulose 5-phosphate(2-) <-> Glyceraldehyde 3-phosphate + Sedoheptulose 7-phosphate | cytosol | 2.2.1.1 | 904778.3.1976_42.peg | -
PFK_3: ATPSedoheptulose 7-phosphate 1-phosphotransferase | ATP + Sedoheptulose 7-phosphate -> ADP + H+ + Sedoheptulose 1,7-bisphosphate | cytosol | 2.7.1.11 | IS88_RS07890 | -
r0570: 2-Deoxy-D-Ribose 1-Phosphate 1, 5-Phosphomutase Ec:5.4.2.7 | 2-Deoxy-D-ribose 1-phosphate <-> 2-deoxy-D-ribose 5-phosphate(2-) | cytosol | 5.4.2.7 | IS88_RS05575 | -
G6PDH2: glucose 6-phosphate dehydrogenase | D-Glucose 6-phosphate + NADP+ -> 6-phospho-D-glucono-1,5-lactone + H+ + NADPH | cytosol | - | IS88_RS16460 | -
PGL: 6-Phosphogluconolactonase | 6-phospho-D-glucono-1,5-lactone + H2O -> 6-Phospho-D-gluconate + H+ | cytosol | 3.1.1.31 | 904778.3.2284_32.peg | -
GND: Phosphogluconate Dehydrogenase | 6-Phospho-D-gluconate + NADP+ -> CO2 + NADPH + D-ribulose 5-phosphate(2-) | cytosol | 1.1.1.351, 1.1.1.44 | 904778.3.2452_18.peg or 904778.3.2453_18.peg | -
RPE: Ribulose 5-Phosphate 3-Epimerase | D-ribulose 5-phosphate(2-) <-> D-xylulose 5-phosphate(2-) | cytosol | 5.1.3.1 | IS88_RS10875 | -
RPI: Ribose-5-Phosphate Isomerase | alpha-D-Ribose 5-phosphate <-> D-ribulose 5-phosphate(2-) | cytosol | 5.3.1.6 | IS88_RS16265 | -
GNK: gluconokinase | ATP + D-gluconate -> 6-Phospho-D-gluconate + ADP + H+ | cytosol | 2.7.1.12 | IS88_RS13765 | -
PPM: Phosphopentomutase | alpha-D-Ribose 1-phosphate <-> alpha-D-Ribose 5-phosphate | cytosol | 5.4.2.-, 5.4.2.2, 5.4.2.7 | IS88_RS05575 | -
PRPPS: Phosphoribosylpyrophosphate Synthetase | ATP + alpha-D-Ribose 5-phosphate <-> AMP + H+ + 5-Phospho-alpha-D-ribose 1-diphosphate | cytosol | 2.7.6.1 | IS88_RS15340 | -
RBK: Ribokinase | ATP + D-ribose -> ADP + H+ + alpha-D-Ribose 5-phosphate | cytosol | 2.7.1.15 | IS88_RS10430 | -
RBK_D: D-Ribulokinase | ATP + D-ribulose -> ADP + H+ + D-ribulose 5-phosphate(2-) | cytosol | 2.7.1.47 | IS88_RS12345 | -
RBK_L1: L-ribulokinase (L-ribulose) | ATP + L-Ribulose -> ADP + H+ + L-Ribulose 5-phosphate | cytosol | 2.7.1.16 | IS88_RS12345 | -
XYLTD_Dr: Xylitol Dehydrogenase (D-Xyulose-Forming) | NAD+ + xylitol <-> H+ + NADH + D-xylulose | cytosol | 1.1.1.9 | IS88_RS10510 or IS88_RS10490 | -

Genes: IS88_RS10430, IS88_RS11825, IS88_RS06610, IS88_RS06280, IS88_RS07985, IS88_RS16460, 904778.3.2452_18.peg, 904778.3.2453_18.peg, IS88_RS13765, IS88_RS07890, 904778.3.2284_32.peg, IS88_RS05575, IS88_RS15340, IS88_RS12345, IS88_RS10875, IS88_RS16265, 904778.3.1681_41.peg, 904778.3.1976_42.peg, IS88_RS10510, IS88_RS10490